Phenylpropanoid biosynthesis in Escherichia coli KTE2
Subsystem of AGORA2 Escherichia coli KTE2, a genome-scale metabolic model of Escherichia coli KTE2, version 2.01. It holds 4 reactions and 2 genes.

1. Coniferyl aldehyde:NADP oxidoreductase (CALDHOR)
   Coniferaldehyde + H2O + NADP+ <=> Ferulate + 2 H+ + NADPH  (cytosol)
   Genes: WCA_RS14250 or WP_001299679.1

2. Coniferyl aldehyde:NAD oxidoreductase (CALDOR)
   Coniferaldehyde + H2O + NAD+ <=> Ferulate + 2 H+ + NADH  (cytosol)
   Genes: WCA_RS14250 or WP_001299679.1

3. sinapoyl aldehyde:NADP oxidoreductase (SALDOR)
   H2O + NADP+ + Sinapaldehyde <=> 2 H+ + NADPH + Sinapate  (cytosol)
   Genes: WCA_RS14250 or WP_001299679.1

4. sinapoyl aldehyde:NAD oxidoreductase (SPLALDOR)
   H2O + NAD+ + Sinapaldehyde <=> 2 H+ + NADH + Sinapate  (cytosol)
   Genes: WP_001299679.1 or WCA_RS14250

Genes: WCA_RS14250, WP_001299679.1